One subsystem of AGORA2 Sarcina nov ERR2221290, a genome-scale metabolic model of Sarcina nov ERR2221290, version 2.01: 9 reactions and 5 genes.

1. acyl-CoA dehydrogenase (Isobutiryl-CoA), EC 1.3.8.1
   2 isobutyryl-CoA(4-) + O2 => 2 2-Methylprop-2-enoyl-CoA + 2 Water  (cytosol)
   Genes: ERR2221290.contigs.RAST.CDS.1891 or ERR2221290.contigs.RAST.CDS.2978

2. 3 hydroxyisobutyrate dehydrogenase, EC 1.1.1.31
   3-hydroxy-2-methylpropanoate + Nicotinamide adenine dinucleotide => 2-methyl-3-oxopropanoate + proton + Nicotinamide adenine dinucleotide - reduced  (cytosol)
   Genes: ERR2221290.contigs.RAST.CDS.2975

3. Isoleucine Transaminase, EC 2.6.1.42
   2-Oxoglutarate + L-isoleucine <=> 3-methyl-2-oxopentanoate + L-glutamate  (cytosol)
   Genes: ERR2221290.contigs.RAST.CDS.38

4. 2-oxoisovalerate dehydrogenase (acylating; 3-methyl-2-oxopentanoate), EC 1.2.1.25
   3-methyl-2-oxopentanoate + Coenzyme A + Nicotinamide adenine dinucleotide => 2-methylbutanoyl-CoA(4-) + Carbon dioxide + Nicotinamide adenine dinucleotide - reduced  (cytosol)

5. (S)-2-methylbutanoyl-CoA:oxygen 2,3-oxidoreductase, EC 1.3.8.1
   2 2-methylbutanoyl-CoA(4-) + O2 => 2 2-methylcrotonoyl-CoA(4-) + 2 Water  (cytosol)
   Genes: ERR2221290.contigs.RAST.CDS.1891 or ERR2221290.contigs.RAST.CDS.2978

6. Leucine Transaminase, EC 2.6.1.42, 2.6.1.6, 2.6.1.67
   2-Oxoglutarate + L-leucine <=> 4-methyl-2-oxopentanoate + L-glutamate  (cytosol)
   Genes: ERR2221290.contigs.RAST.CDS.38

7. 2-oxoisovalerate dehydrogenase (acylating; 4-methyl-2-oxopentaoate), EC 1.2.1.25
   4-methyl-2-oxopentanoate + Coenzyme A + Nicotinamide adenine dinucleotide <=> Carbon dioxide + Isovaleryl-CoA + Nicotinamide adenine dinucleotide - reduced  (cytosol)

8. Valine Transaminase, EC 2.6.1.42, 2.6.1.6
   2-Oxoglutarate + L-valine <=> 3-methyl-2-oxobutanoate + L-glutamate  (cytosol)
   Genes: ERR2221290.contigs.RAST.CDS.38

9. 2-Methylacetyl-CoA thiolase, EC 2.3.1.16
   2-methylacetoacetyl-CoA(4-) + Coenzyme A => Acetyl-CoA + Propanoyl-CoA  (cytosol)
   Genes: ERR2221290.contigs.RAST.CDS.2613

Genes: ERR2221290.contigs.RAST.CDS.1891, ERR2221290.contigs.RAST.CDS.2978, ERR2221290.contigs.RAST.CDS.2975, ERR2221290.contigs.RAST.CDS.38, ERR2221290.contigs.RAST.CDS.2613

Subsystem: Valine, leucine, and isoleucine metabolism